Amino sugar and nucleotide sugar metabolism in Leptospira interrogans serogroup Icterohaemorrhagiae serovar copenhageni (strain Fiocruz L1-130)
Subsystem of Path2Models BMID000000140361, a genome-scale metabolic model of Leptospira interrogans serogroup Icterohaemorrhagiae serovar copenhageni (strain Fiocruz L1-130). It holds 34 reactions and 54 genes.
The model assigns no subsystems; reactions are grouped by the KEGG pathway of their KEGG reaction, so a group may be only a fragment of its pathway. Arrows are two-way because the pipeline did not curate directions.

- H(+) + GDP-4-dehydro-6-deoxy-alpha-D-mannose(2-) + NADPH ⇌ GDP-beta-L-fucose(2-) + NADP(+) in the intracellular. GDP-L-fucose:NADP+ 4-oxidoreductase (3,5-epimerizing) (EC 1.1.1.271), encoded by LIC_RS11255 [LIC12205] or MetaCyc_GHQI_2198_MONOMER. KEGG R05692.
- H(+) + UDP-N-acetyl-3-O-(1-carboxylatovinyl)-alpha-D-glucosamine + NADPH ⇌ NADP(+) + UDP-N-acetyl-alpha-D-muramate in the intracellular. UDP-N-acetylmuramate:NADP+ oxidoreductase (EC 1.1.1.158), encoded by murB [LIC13138] or MetaCyc_GHQI_3129_MONOMER. KEGG R03192.
- H(+) + NADH(2-) + UDP-N-acetyl-3-O-(1-carboxylatovinyl)-alpha-D-glucosamine ⇌ UDP-N-acetyl-alpha-D-muramate + NAD(+) in the intracellular. UDP-N-acetylmuramate:NADP+ oxidoreductase (EC 1.1.1.158), encoded by murB [LIC13138]. KEGG R03191.
- H2O + UDP-D-glucose(2-) + 2 NAD(+) ⇌ 3 H(+) + 2 NADH(2-) + UDP-alpha-D-glucuronate(3-) in the intracellular. UDP-glucose:NAD+ 6-oxidoreductase (EC 1.1.1.22), encoded by LIC_RS11725 [LIC12294] or MetaCyc_GHQI_2288_MONOMER. KEGG R00286.
- H2O + GDP-4-dehydro-6-deoxy-alpha-D-mannose(2-) ⇌ GDP-alpha-D-mannose in the intracellular. GDP-mannose 4,6-hydro-lyase (GDP-4-dehydro-6-deoxy-D-mannose-forming) (EC 4.2.1.47), encoded by gmd [LIC13168] or MetaCyc_GHQI_3159_MONOMER. KEGG R00888.
- H(+) + GTP + alpha-D-mannose 1-phosphate(2-) ⇌ diphosphate(3-) + GDP-alpha-D-mannose in the intracellular. GTP:alpha-D-mannose-1-phosphate guanylyltransferase (EC 2.7.7.13), encoded by LIC_RS11235 [LIC12201] or LIC_RS11460 [LIC12243] or MetaCyc_GHQI_2236_MONOMER. KEGG R00885.
- H(+) + GDP-alpha-D-mannose + phosphate ⇌ H(+) + GDP(2-) + alpha-D-mannose 1-phosphate(2-) in the intracellular. GDP:D-mannose-1-phosphate guanylyltransferase (EC 2.7.7.22), encoded by LIC_RS11235 [LIC12201] or LIC_RS11460 [LIC12243] or MetaCyc_GHQI_2236_MONOMER. KEGG R00883.
- alpha-D-mannose 1-phosphate(2-) ⇌ D-mannopyranose 6-phosphate(2-) in the intracellular. D-mannose 6-phosphate 1,6-phosphomutase (EC 5.4.2.8), encoded by glmM [LIC10446] or LIC_RS09015 [LIC11766] or MetaCyc_GHQI_445_MONOMER or MetaCyc_GHQI_1761_MONOMER. KEGG R01818.
- beta-D-fructofuranose 6-phosphate(2-) ⇌ D-mannopyranose 6-phosphate(2-) in the intracellular. D-mannose-6-phosphate aldose-ketose-isomerase (EC 5.3.1.8), encoded by LIC_RS15090 [LIC12934] or MetaCyc_GHQI_2925_MONOMER. KEGG R00772, R01819.
- H(+) + diphosphate(3-) + UDP-D-glucose(2-) ⇌ H(+) + UTP (3-) + alpha-D-glucose 1-phosphate(2-) in the intracellular. UTP:alpha-D-glucose-1-phosphate uridylyltransferase (EC 2.7.7.9), encoded by LIC_RS19010 [LIC20199] or MetaCyc_GHQI_3682_MONOMER. KEGG R00289.
- H(+) + diphosphate(3-) + CDP-D-glucose(2-) ⇌ H(+) + CTP(3-) + alpha-D-glucose 1-phosphate(2-) in the intracellular. CTP:alpha-D-glucose-1-phosphate cytidylyltransferase (EC 2.7.7.33), encoded by rfbF [LIC12152] or MetaCyc_GHQI_2144_MONOMER. KEGG R00956.
- H(+) + diphosphate(3-) + CMP-N-acetyl-beta-neuraminate ⇌ N-acetylneuraminate + CTP(3-) in the intracellular. CTP:N-acetylneuraminate cytidylyltransferase (EC 2.7.7.43), encoded by LIC_RS11065 [LIC12167] or LIC_RS11115 [LIC12177]. KEGG R01117.
- H2O + N-acetyl-alpha-D-mannosamine + phosphoenolpyruvate ⇌ N-acetylneuraminate + phosphate in the intracellular. phosphoenolpyruvate:N-acetyl-D-mannosamine C-(1-carboxyvinyl)transferase (phosphate-hydrolysing, 2-carboxy-2-oxoethyl-forming) (EC 2.5.1.56, 4.1.3.19), encoded by LIC_RS11075 [LIC12169] or neuB [LIC12173]. KEGG R01804.
- H(+) + diphosphate(3-) + CMP-N-glycoloyl-beta-neuraminate(2-) ⇌ N-glycoloylneuraminate + CTP(3-) in the intracellular. CTP:N-glycoloylneuraminate cytidylyltransferase (EC 2.7.7.43), encoded by LIC_RS11065 [LIC12167] or LIC_RS11115 [LIC12177]. KEGG R04215.
- alpha-D-galactose 1-phosphate(2-) + UDP-D-glucose(2-) ⇌ alpha-D-glucose 1-phosphate(2-) + UDP-alpha-D-galactose in the intracellular. UDP-glucose:alpha-D-galactose-1-phosphate uridylyltransferase (EC 2.7.7.12), no gene assigned. KEGG R00955.
- alpha-D-glucose 6-phosphate(2-) ⇌ alpha-D-glucose 1-phosphate(2-) in the intracellular. alpha-D-Glucose 1-phosphate 1,6-phosphomutase (EC 5.4.2.10, 5.4.2.2, 5.4.2.5, 5.4.2.6, 5.4.2.8), encoded by MetaCyc_GHQI_1761_MONOMER. KEGG R00959.
- UDP-D-glucose(2-) ⇌ UDP-alpha-D-galactose in the intracellular. UDP-glucose 4-epimerase (EC 5.1.3.2), encoded by LIC_RS10975 [LIC12149] or LIC_RS11240 [LIC12202] or galE [LIC13153] or MetaCyc_GHQI_2133_MONOMER or MetaCyc_GHQI_2141_MONOMER or MetaCyc_GHQI_2169_MONOMER or MetaCyc_GHQI_2192_MONOMER or MetaCyc_GHQI_2195_MONOMER or MetaCyc_GHQI_3144_MONOMER. KEGG R00291.
- H(+) + diphosphate(3-) + UDP-N-acetyl-alpha-D-glucosamine(2-) ⇌ H(+) + UTP (3-) + N-acetyl-alpha-D-glucosamine 1-phosphate(2-) in the intracellular. UTP:N-acetyl-alpha-D-glucosamine-1-phosphate uridylyltransferase (EC 2.7.7.23), encoded by LIC_RS02235 [LIC10428] or MetaCyc_GHQI_427_MONOMER. KEGG R00416.
- H(+) + CoA + N-acetyl-alpha-D-glucosamine 1-phosphate(2-) ⇌ acetyl-CoA(4-) + alpha-D-glucosamine 1-phosphate(1-) in the intracellular. Acetyl-CoA:D-glucosamine-1-phosphate N-acetyltransferase (EC 2.3.1.157), encoded by MetaCyc_GHQI_427_MONOMER. KEGG R05332.
- alpha-D-glucosamine 1-phosphate(1-) ⇌ 2-ammonio-2-deoxy-D-glucopyranose 6-phosphate(1-) in the intracellular. D-Glucosamine 1-phosphate 1,6-phosphomutase (EC 5.4.2.10, 5.4.2.2), encoded by MetaCyc_GHQI_445_MONOMER. KEGG R02060.
- L-glutamine zwitterion + beta-D-fructofuranose 6-phosphate(2-) ⇌ 2-ammonio-2-deoxy-D-glucopyranose 6-phosphate(1-) + L-glutamate in the intracellular. L-glutamine:D-fructose-6-phosphate isomerase (deaminating) (EC 2.6.1.16), encoded by glmS [LIC10445] or LIC_RS08590 [LIC11684] or MetaCyc_GHQI_444_MONOMER. KEGG R00768.
- H2O + 2-ammonio-2-deoxy-D-glucopyranose 6-phosphate(1-) ⇌ NH4(+) + beta-D-fructofuranose 6-phosphate(2-) in the intracellular. D-glucosamine-6-phosphate aminohydrolase (ketol isomerizing) (EC 3.5.99.6), encoded by LIC_RS08590 [LIC11684] or glmS [LIC10445] or MetaCyc_GHQI_2154_MONOMER. KEGG R00765.
- beta-D-fructofuranose 6-phosphate(2-) ⇌ alpha-D-glucose 6-phosphate(2-) in the intracellular. alpha-D-Glucose 6-phosphate ketol-isomerase (EC 5.3.1.9), encoded by LIC_RS15980 [LIC13105] or MetaCyc_GHQI_3096_MONOMER. KEGG R02740.
- H(+) + alpha-D-glucose 6-phosphate(2-) + ADP ⇌ ATP + alpha-D-glucose in the intracellular. ATP:alpha-D-glucose 6-phosphotransferase (EC 2.7.1.1, 2.7.1.2), encoded by LIC_RS11820 [LIC12312]. KEGG R01786.
- an oligophosphate + alpha-D-glucose ⇌ an oligophosphate + alpha-D-glucose 6-phosphate(2-) in the intracellular. Polyphosphate:D-glucose 6-phosphotransferase (EC 2.7.1.63), encoded by LIC_RS11820 [LIC12312]. KEGG R02189.
- H(+) + diphosphate(3-) + UDP-L-arabinose(2-) ⇌ H(+) + UTP (3-) + beta-L-arabinose 1-phosphate(2-) in the intracellular. UTP:beta-L-arabinose-1-phosphate uridylyltransferase (EC 2.7.7.37, 2.7.7.64), encoded by MetaCyc_GHQI_3099_MONOMER. KEGG R03077.
- H(+) + beta-L-arabinose 1-phosphate(2-) + ADP ⇌ ATP + L-arabinopyranose in the intracellular. ATP:L-arabinose 1-phosphotransferase (EC 2.7.1.46), encoded by MetaCyc_GHQI_2824_MONOMER. KEGG R01754.
- H(+) + alpha-D-galactose 1-phosphate(2-) + ADP ⇌ ATP + D-galactopyranose in the intracellular. ATP:D-galactose 1-phosphotransferase (EC 2.7.1.6), encoded by galK [LIC13104]. KEGG R01092.
- UDP-N-acetyl-alpha-D-glucosamine(2-) + phosphoenolpyruvate ⇌ UDP-N-acetyl-3-O-(1-carboxylatovinyl)-alpha-D-glucosamine + phosphate in the intracellular. Phosphoenolpyruvate:UDP-N-acetyl-D-glucosamine 1-carboxyvinyl-transferase (EC 2.5.1.7), encoded by murA [LIC13251] or MetaCyc_GHQI_3242_MONOMER. KEGG R00660.
- CDP-4-dehydro-6-deoxy-D-glucose(2-) + H2O ⇌ CDP-D-glucose(2-) in the intracellular. CDPglucose 4,6-hydro-lyase (EC 4.2.1.45), encoded by rfbG [LIC12151] or MetaCyc_GHQI_2143_MONOMER. KEGG R02426.
- N-acetyl-D-mannosamine-6-phosphate + H2O + phosphoenolpyruvate ⇌ N-acetylneuraminate-9-phosphate + phosphate in the intracellular. phosphoenolpyruvate:N-acetyl-D-mannosamine-6-phosphate C-(1-carboxyvinyl)transferase (phosphate-hydrolysing, 2-carboxy-2-oxoethyl-forming) (EC 2.5.1.56, 2.5.1.57), encoded by LIC_RS11075 [LIC12169] or neuB [LIC12173] or MetaCyc_GHQI_2162_MONOMER. KEGG R04435.
- H2O + chitin ⇌ acetate + chitosan in the intracellular. Chitin amidohydrolase (EC 3.5.1.41), encoded by MetaCyc_GHQI_1691_MONOMER. KEGG R02333.
- H2O + UDP-N-acetyl-alpha-D-glucosamine(2-) ⇌ H(+) + UDP + N-acetyl-alpha-D-mannosamine in the intracellular. UDP-N-acetyl-D-glucosamine 2-epimerase (EC 3.2.1.-, 3.2.1.183, 5.1.3.14), encoded by MetaCyc_GHQI_2131_MONOMER or MetaCyc_GHQI_2165_MONOMER. KEGG R00414.
- UDP-N-acetyl-alpha-D-glucosamine(2-) ⇌ UDP-N-acetyl-alpha-D-mannosamine in the intracellular. UDP-N-acetyl-D-glucosamine 2-epimerase (EC 5.1.3.14), encoded by MetaCyc_GHQI_2131_MONOMER or MetaCyc_GHQI_2165_MONOMER. KEGG R00420.

Genes: LIC_RS15980, MetaCyc_GHQI_3096_MONOMER, LIC_RS11820, LIC_RS19010, MetaCyc_GHQI_3682_MONOMER, LIC_RS11725, MetaCyc_GHQI_2288_MONOMER, LIC_RS15090, MetaCyc_GHQI_2925_MONOMER, glmM, LIC_RS09015, MetaCyc_GHQI_445_MONOMER, MetaCyc_GHQI_1761_MONOMER, LIC_RS11255, MetaCyc_GHQI_2198_MONOMER, gmd, MetaCyc_GHQI_3159_MONOMER, LIC_RS11235, LIC_RS11460, MetaCyc_GHQI_2236_MONOMER, LIC_RS10975, LIC_RS11240, galE, MetaCyc_GHQI_2133_MONOMER, MetaCyc_GHQI_2141_MONOMER, MetaCyc_GHQI_2169_MONOMER, MetaCyc_GHQI_2192_MONOMER, MetaCyc_GHQI_2195_MONOMER, MetaCyc_GHQI_3144_MONOMER, galK, glmS, LIC_RS08590, MetaCyc_GHQI_444_MONOMER, rfbF, MetaCyc_GHQI_2144_MONOMER, LIC_RS02235, MetaCyc_GHQI_427_MONOMER, LIC_RS11065, LIC_RS11115, MetaCyc_GHQI_2154_MONOMER, murA, MetaCyc_GHQI_3242_MONOMER, murB, MetaCyc_GHQI_3129_MONOMER, LIC_RS11075, neuB, rfbG, MetaCyc_GHQI_2143_MONOMER, MetaCyc_GHQI_2162_MONOMER, MetaCyc_GHQI_1691_MONOMER, MetaCyc_GHQI_3099_MONOMER, MetaCyc_GHQI_2131_MONOMER, MetaCyc_GHQI_2165_MONOMER, MetaCyc_GHQI_2824_MONOMER